AGORA2 Enterococcus faecium UAA945: CoA synthesis
Organism: Enterococcus faecium UAA945
9 reactions and 10 genes.

1. acyl-carrier protein synthase, EC 2.7.8.7
   apoprotein + CoA => acyl carrier protein + H+ + adenosine 3,5-bismonophosphate(4-)  (cytosol)
   Genes: SSQ_RS05920

2. 2-dehydropantoate 2-reductase, EC 1.1.1.169
   2-Dehydropantoate + H+ + NADPH => NADP+ + (R)-Pantoate  (cytosol)
   Genes: 1157488.3.1039.peg or 1157488.3.308.peg

3. Pantothenate Kinase, EC 2.7.1.33
   ATP + (R)-Pantothenate => D-4-Phosphopantothenate + ADP + H+  (cytosol)
   Genes: 1157488.3.55_7.peg

4. Phosphopantothenate-Cysteine Ligase, EC 6.3.2.-, 6.3.2.5
   D-4-Phosphopantothenate + ATP + L-cysteine => N-((R)-4-Phosphopantothenoyl)-L-cysteine + AMP + H+ + Diphosphate  (cytosol)
   Genes: SSQ_RS08460 or SSQ_RS08465

5. Phosphopantothenoylcysteine Decarboxylase, EC 4.1.1.36
   N-((R)-4-Phosphopantothenoyl)-L-cysteine + H+ => CO2 + Pantetheine 4-phosphate  (cytosol)
   Genes: 1157488.3.350.peg

6. Phosphopantetheine Adenylyltransferase (Ec 2.7.7.3)
   ATP + H+ + Pantetheine 4-phosphate => Dephospho-CoA + Diphosphate  (cytosol)
   Genes: 1157488.3.2214_15.peg

7. Dephospho Coenzyme A Kinase, EC 2.7.1.24
   ATP + Dephospho-CoA => ADP + CoA + H+  (cytosol)
   Genes: 1157488.3.1895_12.peg

8. ATP:Pantothenate 4-Phosphotransferase, EC 2.7.1.33
   ATP + pantetheine <=> ADP + H+ + Pantetheine 4-phosphate  (cytosol)
   Genes: 1157488.3.55_7.peg

9. (R)-4-Phosphopantothenate:L-Cysteine Ligase Ec:6.3.2.5
   D-4-Phosphopantothenate + CTP + L-cysteine => N-((R)-4-Phosphopantothenoyl)-L-cysteine + CMP + H+ + Diphosphate  (cytosol)
   Genes: 1157488.3.351.peg

Genes: SSQ_RS05920, 1157488.3.1895_12.peg, 1157488.3.1039.peg, 1157488.3.308.peg, 1157488.3.55_7.peg, 1157488.3.350.peg, SSQ_RS08460, SSQ_RS08465, 1157488.3.2214_15.peg, 1157488.3.351.peg